Cardiolipin Biosynthesis CL(18:4(6Z,9Z,12Z,15Z)/20:5(5Z,8Z,11Z,14Z,17Z)/20:5(5Z,8Z,11Z,14Z,17Z)/18:0) (SMP0660960)

Organism: Rattus norvegicus
Category: Metabolite Pathway / Metabolic

Summary:
Cardiolipin (CL) is an important component of the inner mitochondrial membrane where it constitutes about 20% of the total lipid composition. It is essential for the optimal function of numerous enzymes that are involved in mitochondrial energy metabolism (Wikipedia). Cardiolipin biosynthesis occurs mainly in the mitochondria, but there also exists an alternative synthesis route for CDP-diacylglycerol that takes place in the endoplasmic reticulum. This second route may supplement this pathway. All membrane-localized enzymes are coloured dark green in the image. First, dihydroxyacetone phosphate (or glycerone phosphate) from glycolysis is used by the cytosolic enzyme glycerol-3-phosphate dehydrogenase [NAD(+)] to synthesize sn-glycerol 3-phosphate. Second, the mitochondrial outer membrane enzyme glycerol-3-phosphate acyltransferase esterifies an acyl-group to the sn-1 position of sn-glycerol 3-phosphate to form 1-acyl-sn-glycerol 3-phosphate (lysophosphatidic acid or LPA). Third, the enzyme 1-acyl-sn-glycerol-3-phosphate acyltransferase converts LPA into phosphatidic acid (PA or 1,2-diacyl-sn-glycerol 3-phosphate) by esterifying an acyl-group to the sn-2 position of the glycerol backbone. PA is then transferred to the inner mitochondrial membrane to continue cardiolipin synthesis. Fourth, magnesium-dependent phosphatidate cytidylyltransferase catalyzes the conversion of PA into CDP-diacylglycerol. Fifth, CDP-diacylglycerol--glycerol-3-phosphate 3-phosphatidyltransferase synthesizes phosphatidylglycerophosphate (PGP). Sixth, phosphatidylglycerophosphatase and protein-tyrosine phosphatase dephosphorylates PGP to form phosphatidylglycerol (PG). Last, cardiolipin synthase catalyzes the synthesis of cardiolipin by transferring a phosphatidyl group from a second CDP-diacylglycerol to PG. It requires a divalent metal cation cofactor.

References:
PMID 15057822, PMID 22673903, PMID 15489334, PMID 15632090